# Cardiolipin Biosynthesis CL(i-13:0/a-13:0/a-25:0/i-20:0)[rac] (SMP0357586)

Organism: Homo sapiens
Category: Metabolite Pathway / Metabolic

## Summary
Cardiolipin (CL) is an important component of the inner mitochondrial membrane where it constitutes about 20% of the total lipid composition. It is essential for the optimal function of numerous enzymes that are involved in mitochondrial energy metabolism (Wikipedia). Cardiolipin biosynthesis occurs mainly in the mitochondria, but there also exists an alternative synthesis route for CDP-diacylglycerol that takes place in the endoplasmic reticulum. This second route may supplement this pathway. All membrane-localized enzymes are coloured dark green in the image. First, dihydroxyacetone phosphate (or glycerone phosphate) from glycolysis is used by the cytosolic enzyme glycerol-3-phosphate dehydrogenase [NAD(+)] to synthesize sn-glycerol 3-phosphate. Second, the mitochondrial outer membrane enzyme glycerol-3-phosphate acyltransferase esterifies an acyl-group to the sn-1 position of sn-glycerol 3-phosphate to form 1-acyl-sn-glycerol 3-phosphate (lysophosphatidic acid or LPA). Third, the enzyme 1-acyl-sn-glycerol-3-phosphate acyltransferase converts LPA into phosphatidic acid (PA or 1,2-diacyl-sn-glycerol 3-phosphate) by esterifying an acyl-group to the sn-2 position of the glycerol backbone. PA is then transferred to the inner mitochondrial membrane to continue cardiolipin synthesis. Fourth, magnesium-dependent phosphatidate cytidylyltransferase catalyzes the conversion of PA into CDP-diacylglycerol. Fifth, CDP-diacylglycerol--glycerol-3-phosphate 3-phosphatidyltransferase synthesizes phosphatidylglycerophosphate (PGP). Sixth, phosphatidylglycerophosphatase and protein-tyrosine phosphatase dephosphorylates PGP to form phosphatidylglycerol (PG). Last, cardiolipin synthase catalyzes the synthesis of cardiolipin by transferring a phosphatidyl group from a second CDP-diacylglycerol to PG. It requires a divalent metal cation cofactor.

## Reactions among these elements
1. Dihydroxyacetone phosphate + NADH => Glycerol 3-phosphate + NAD; catalyst: Glycerol-3-phosphate dehydrogenase [NAD(+)], cytoplasmic (GPD1)
2. Isotridecanoyl-CoA + Glycerol 3-phosphate => Coenzyme A + LysoPA(i-13:0/0:0); catalyst: Glycerol-3-phosphate acyltransferase (GPAM)
3. LysoPA(i-13:0/0:0) + Anteisotridecanoyl-CoA => PA(i-13:0/a-13:0) + Coenzyme A; catalyst: 1-Acyl-sn-glycerol-3-phosphate acyltransferase epsilon (AGPAT5)
4. Cytidine triphosphate + PA(i-13:0/a-13:0) => Pyrophosphate + CDP-DG(i-13:0/a-13:0); catalyst: Phosphatidate cytidylyltransferase 2 (CDS2)
5. CDP-DG(i-13:0/a-13:0) + Glycerol 3-phosphate => PGP(i-13:0/a-13:0) + Cytidine monophosphate; catalyst: CDP-diacylglycerol--glycerol-3-phosphate 3-phosphatidyltransferase, mitochondrial (PGS1)

## Proteins
Glycerol-3-phosphate dehydrogenase [NAD(+)], cytoplasmic (GPD1, P21695); 1-Acyl-sn-glycerol-3-phosphate acyltransferase epsilon (AGPAT5, Q9NUQ2); Phosphatidate cytidylyltransferase 2 (CDS2, O95674); CDP-diacylglycerol--glycerol-3-phosphate 3-phosphatidyltransferase, mitochondrial (PGS1, Q32NB8); Phosphatidylglycerophosphatase and protein-tyrosine phosphatase 1 (PTPMT1, Q8WUK0); Cardiolipin synthase (CRLS1, Q9UJA2); Glycerol-3-phosphate acyltransferase

## Genes in the diagram
GPAM

## Metabolites
Anteisotridecanoyl-CoA; CDP-DG(a-25:0/i-20:0); CDP-DG(i-13:0/a-13:0); Coenzyme A; Cytidine monophosphate; Cytidine triphosphate; Dihydroxyacetone phosphate; Glycerol 3-phosphate; Hydrogen Ion; Isotridecanoyl-CoA; LysoPA(i-13:0/0:0); NAD; NADH; PA(i-13:0/a-13:0); PG(16:0/16:0); PGP(i-13:0/a-13:0); Phosphate; Pyrophosphate; Water

## References
PMID 16678169, PMID 21173190, PMID 22409430, PMID 16460752, PMID 24549054, PMID 7772607, PMID 14702039, PMID 17974005